Phenylalanine metabolism in Roseateles depolymerans
Subsystem of KBase model GCF_001483865.1, a genome-scale metabolic model of Roseateles depolymerans. It holds 4 reactions and 8 genes.
The model file names no subsystems; reactions are grouped by the subsystem or pathway that their identifiers have in BiGG, VMH, KEGG or MetaCyc, so a group may be only a fragment of its pathway.

1. Phenylacetate:CoA ligase, EC 6.2.1.30
   ATP + CoA + PACT => PPi + AMP + 2 H+ + Phenylacetyl-CoA  (cytosol)
   Genes: RD2015_RS17085
   KEGG R02539

2. (S)-3-hydroxyacyl-CoA:NAD+ oxidoreductase, EC 1.1.1.157, 1.1.1.35
   NAD + 4 H+ + (3S)-3-Hydroxyadipyl-CoA <=> NADH + 3-Oxoadipyl-CoA  (cytosol)
   Genes: RD2015_RS16465 and RD2015_RS06890 and RD2015_RS05885
   KEGG R06941

3. L-Phenylalanine:2-oxoglutarate aminotransferase, EC 2.6.1.1, 2.6.1.5, 2.6.1.57
   2-Oxoglutarate + L-Phenylalanine <=> L-Glutamate + Phenylpyruvate  (cytosol)
   Genes: RD2015_RS01285 or RD2015_RS20910 or RD2015_RS10030
   KEGG R00694

4. Phenylpyruvate:oxygen oxidoreductase (hydroxylating,decarboxylating), EC 1.13.11.27
   O2 + Phenylpyruvate => CO2 + 2-Hydroxyphenylacetate  (cytosol)
   Genes: RD2015_RS22110
   KEGG R01372